Organism: Aeromonas hydrophila subsp. hydrophila ATCC 7966
Category: Metabolite Pathway / Metabolic
Propagated by homology from SMP0000940

Description
The sulfur metabolism pathway starts in three possible ways. The first is the uptake of sulfate through an active transport reaction via a sulfate transport system containing an ATP-binding protein which hydrolyses ATP. Sulfate is converted by the sulfate adenylyltransferase enzymatic complex to adenosine phosphosulfate through the addition of adenine from a molecule of ATP, along with one phosphate group. Adenosine phosphosulfate is further converted to phoaphoadenosine phosphosulfate through an ATP hydrolysis and dehydrogenation reaction by the adenylyl-sulfate kinase. Phoaphoadenosine phosphosulfate is finally dehydrogenated and converted to sulfite by phosphoadenosine phosphosulfate reductase. This reaction requires magnesium, and adenosine 3',5'-diphosphate is the bi-product. A thioredoxin is also oxidized. Sulfite can also be produced from the dehydrogenation of cyanide along with the conversion of thiosulfate to thiocyanate by the thiosulfate sulfurtransferase enzymatic complex. Sulfite next undergoes a series of reactions that lead to the production of pyruvic acid, which is a precursor for pathways such as gluconeogenesis. The first reaction in this series is the conversion of sulfite to hydrogen sulfide through hygrogenation and the deoxygenation of sulfite to form a water molecule. The reaction is catalyzed by the sulfite reductase [NADPH] flavoprotein alpha and beta components. Siroheme, 4Fe-4S, flavin mononucleotide, and FAD function as cofactors or prosthetic groups. Hydrogen sulfide next undergoes dehydrogenation in a reversible reaction to form L-Cysteine and acetic acid, via the cysteine synthase complex and the coenzyme pyridoxal 5'-phosphate. L-Cysteine is dehydrogenated and converted to 2-aminoacrylic acid (a bronsted acid) and hydrogen sulfide(which may be reused) by a larger enzymatic complex composed of cysteine synthase A/B, protein malY, cystathionine-β-lyase, and tryptophanase, along with the coenzyme pyridoxal 5'-phosphate. 2-aminoacrylic acid isomerizes to 2-iminopropanoate, which along with a water molecule and a hydrogen ion is lastly converted to pyruvic acid and ammonium in a spontaneous fashion. The second possible initial starting point for sulfur metabolism is the import of taurine(an alternate sulfur source) into the cytoplasm via the taurine ABC transporter complex. Taurine, oxoglutaric acid, and oxygen are converted to sulfite by the alpha-ketoglutarate-dependent taurine dioxygenase. Carbon dioxide, succinic acid, and aminoacetaldehyde are bi-products of this reaction. Sulfite next enters pyruvic acid synthesis as already described. The third variant of sulfur metabolism starts with the import of an alkyl sulfate, in this case 1-butanesulfonate, into the cytoplasm via an aliphatic sulfonate ABC transporter complex which hydrolyses ATP. 1-butanesulfonate is dehydrogenated and along with oxygen is converted to sulfite and betaine aldehyde by the FMNH2-dependent alkanesulfonate monooxygenase enzyme. Water and flavin mononucleotide(which is used in a subsequent reaction as a prosthetic group) are also produced. Sulfite is next converted to pyruvic acid by the process already described.

Pathway: Sulfur Metabolism (Butanesulfonate) (SMP0439440)